Galactose metabolism - Prosthecochloris sp. SCSIO W1103
KEGG pathway proi00052
Organism: Prosthecochloris sp. SCSIO W1103 (Prokaryotes > Bacteria > Chlorobiota > Prosthecochloris)
Genes are placed on KEGG's reference pathway by orthology. The organism may not use every step.
Only part of this genome's gene assignments is listed here.
Class: Metabolism > Carbohydrate metabolism

## Reactions
UDP-alpha-D-galactose <=> UDP-glucose. UDP-glucose <=> UDP-alpha-D-galactose (R00291, EC 5.1.3.2). Catalysed by UDP-glucose 4-epimerase: galE (OO005_12730).
D-Tagatose 6-phosphate <=> D-Tagatose 1,6-bisphosphate. D-Tagatose 6-phosphate + ATP <=> D-Tagatose 1,6-bisphosphate + ADP (R03236, EC 2.7.1.11). Catalysed by 6-phosphofructokinase 1: OO005_09820.
D-Tagatose 6-phosphate <=> D-Tagatose 1,6-bisphosphate. CTP + D-Tagatose 6-phosphate <=> CDP + D-Tagatose 1,6-bisphosphate (R03237, EC 2.7.1.11). Catalysed by 6-phosphofructokinase 1: OO005_09820.
D-Tagatose 6-phosphate <=> D-Tagatose 1,6-bisphosphate. UTP + D-Tagatose 6-phosphate <=> UDP + D-Tagatose 1,6-bisphosphate (R03238, EC 2.7.1.11). Catalysed by 6-phosphofructokinase 1: OO005_09820.
D-Tagatose 6-phosphate <=> D-Tagatose 1,6-bisphosphate. ITP + D-Tagatose 6-phosphate <=> IDP + D-Tagatose 1,6-bisphosphate (R03239, EC 2.7.1.11). Catalysed by 6-phosphofructokinase 1: OO005_09820.
alpha-D-Glucose <=> alpha-D-Glucose 6-phosphate. ATP + alpha-D-Glucose <=> ADP + alpha-D-Glucose 6-phosphate (R01786, EC 2.7.1.2). Catalysed by glucokinase: OO005_01715.
D-Glucose 1-phosphate <=> alpha-D-Glucose 6-phosphate (R00959, EC 5.4.2.2). Catalysed by phosphoglucomutase: pgm (OO005_04950).
